Riboflavin metabolism in Latilactobacillus curvatus
Subsystem of Lactobacillus curvatus strain WiKim38 (Tjmoutinho/Lactobacillus), a genome-scale metabolic model of Latilactobacillus curvatus. It holds 3 reactions and 2 genes.
The model file names no subsystems; reactions are grouped by the subsystem or pathway that their identifiers have in BiGG, VMH, KEGG or MetaCyc, so a group may be only a fragment of its pathway.

1. ATP:riboflavin 5'-phosphotransferase, EC 2.7.1.26
   ATP + Riboflavin ⇌ ADP + FMN + H+  (cytosol)
   Genes: 28038_._26_._peg_._808 and 28038_._26_._peg_._808

2. ATP:FMN adenylyltransferase, EC 2.7.7.2
   ATP + FMN → PPi + FAD  (cytosol)
   Genes: 28038_._26_._peg_._808 and 28038_._26_._peg_._808

3. 2,5-Diamino-6-hydroxy-4-(5-phosphoribosylamino)-pyrimidine 2-aminohydrolase, EC 3.5.4.26
   H2O + H+ + 2,5-Diamino-6-(5'-phosphoribosylamino)-4-pyrimidineone → NH3 + 5-Amino-6--5-phosphoribosylaminouracil  (cytosol)
   Genes: 28038_._26_._peg_._1728